One subsystem of Path2Models BMID000000140594, a genome-scale metabolic model of Mycobacterium sp. (strain JDM601): 20 reactions and 79 genes.
The model assigns no subsystems; reactions are grouped by the KEGG pathway of their KEGG reaction, so a group may be only a fragment of its pathway. Arrows are two-way because the pipeline did not curate directions.

1. butanoyl-CoA:acetyl-CoA C-butanoyltransferase, EC 2.3.1.155, 2.3.1.16, 2.3.1.9
   CoA + 3-oxohexanoyl-CoA ⇌ acetyl-CoA(4-) + butanoyl-CoA  (intracellular)
   Genes: JDM601_0226 or JDM601_0784 or JDM601_0899 or JDM601_1020 or JDM601_1326 or JDM601_1955 or JDM601_3396 or JDM601_3409 or JDM601_3475 or JDM601_3662 or JDM601_3694 or JDM601_3713 or JDM601_3842
   KEGG R01177

2. (S)-hydroxyhexanoyl-CoA:NAD+ oxidoreductase, EC 1.1.1.211, 1.1.1.35
   H(+) + NADH(2-) + 3-oxohexanoyl-CoA ⇌ (S)-3-hydroxyhexanoyl-CoA + NAD(+)  (intracellular)
   Genes: JDM601_0785
   KEGG R04748

3. (S)-Hydroxyhexanoyl-CoA hydro-lyase, EC 4.2.1.-, 4.2.1.17, 4.2.1.74
   H2O + trans-hex-2-enoyl-CoA ⇌ (S)-3-hydroxyhexanoyl-CoA  (intracellular)
   Genes: JDM601_0688 or JDM601_0690 or JDM601_0785 or JDM601_0828 or JDM601_0925 or JDM601_1016 or JDM601_1017 or JDM601_1121 or JDM601_1421 or JDM601_2243 or JDM601_2409 or JDM601_2559 or JDM601_2766 or JDM601_3394 or JDM601_3619 or JDM601_3649 or JDM601_3704 or JDM601_4056
   KEGG R04749

4. (S)-hydroxyoctanoyl-CoA:NAD+ oxidoreductase, EC 1.1.1.211, 1.1.1.35
   H(+) + NADH(2-) + 3-oxooctanoyl-CoA ⇌ (S)-3-hydroxyoctanoyl-CoA + NAD(+)  (intracellular)
   Genes: JDM601_0785
   KEGG R04745

5. (S)-Hydroxyoctanoyl-CoA hydro-lyase, EC 4.2.1.17, 4.2.1.74
   H2O + trans-oct-2-enoyl-CoA ⇌ (S)-3-hydroxyoctanoyl-CoA  (intracellular)
   Genes: JDM601_0688 or JDM601_0690 or JDM601_0785 or JDM601_0828 or JDM601_0925 or JDM601_1016 or JDM601_1017 or JDM601_1121 or JDM601_1421 or JDM601_2243 or JDM601_2409 or JDM601_2559 or JDM601_2766 or JDM601_3394 or JDM601_3619 or JDM601_3649 or JDM601_3704 or JDM601_4056
   KEGG R04746

6. (S)-hydroxydecanoyl-CoA:NAD+ oxidoreductase, EC 1.1.1.211, 1.1.1.35
   H(+) + NADH(2-) + 3-oxodecanoyl-CoA ⇌ (S)-3-hydroxydecanoyl-CoA + NAD(+)  (intracellular)
   Genes: JDM601_0785
   KEGG R04743

7. (S)-Hydroxydecanoyl-CoA hydro-lyase, EC 4.2.1.17, 4.2.1.74
   H2O + trans-dec-2-enoyl-CoA ⇌ (S)-3-hydroxydecanoyl-CoA  (intracellular)
   Genes: JDM601_0688 or JDM601_0690 or JDM601_0785 or JDM601_0828 or JDM601_0925 or JDM601_1016 or JDM601_1017 or JDM601_1121 or JDM601_1421 or JDM601_2243 or JDM601_2409 or JDM601_2559 or JDM601_2766 or JDM601_3394 or JDM601_3619 or JDM601_3649 or JDM601_3704 or JDM601_4056 or MetaCyc_GHLX_88_MONOMER or MetaCyc_GHLX_697_MONOMER or MetaCyc_GHLX_699_MONOMER or MetaCyc_GHLX_718_MONOMER or MetaCyc_GHLX_730_MONOMER or MetaCyc_GHLX_746_MONOMER or MetaCyc_GHLX_755_MONOMER or MetaCyc_GHLX_841_MONOMER or MetaCyc_GHLX_868_MONOMER or MetaCyc_GHLX_939_MONOMER or MetaCyc_GHLX_1033_MONOMER or MetaCyc_GHLX_1034_MONOMER or MetaCyc_GHLX_1103_MONOMER or MetaCyc_GHLX_1135_MONOMER or MetaCyc_GHLX_1138_MONOMER or MetaCyc_GHLX_1445_MONOMER or MetaCyc_GHLX_2051_MONOMER or MetaCyc_GHLX_2279_MONOMER or MetaCyc_GHLX_2444_MONOMER or MetaCyc_GHLX_2599_MONOMER or MetaCyc_GHLX_2679_MONOMER or MetaCyc_GHLX_2808_MONOMER or MetaCyc_GHLX_3205_MONOMER or MetaCyc_GHLX_3436_MONOMER or MetaCyc_GHLX_3438_MONOMER or MetaCyc_GHLX_3441_MONOMER or MetaCyc_GHLX_3443_MONOMER or MetaCyc_GHLX_3444_MONOMER or MetaCyc_GHLX_3445_MONOMER or MetaCyc_GHLX_3471_MONOMER or MetaCyc_GHLX_3478_MONOMER or MetaCyc_GHLX_3558_MONOMER or MetaCyc_GHLX_3640_MONOMER or MetaCyc_GHLX_3664_MONOMER or MetaCyc_GHLX_3694_MONOMER or MetaCyc_GHLX_3749_MONOMER or MetaCyc_GHLX_3799_MONOMER or MetaCyc_GHLX_3810_MONOMER or MetaCyc_GHLX_3831_MONOMER or MetaCyc_GHLX_3857_MONOMER or MetaCyc_GHLX_3883_MONOMER or MetaCyc_GHLX_3890_MONOMER or MetaCyc_GHLX_4107_MONOMER or MetaCyc_GHLX_4314_MONOMER
   KEGG R04744

8. (S)-3-hydroxydodecanoyl-CoA:NAD+ oxidoreductase, EC 1.1.1.211, 1.1.1.35
   H(+) + NADH(2-) + 3-oxolauroyl-CoA ⇌ (S)-3-hydroxylauroyl-CoA + NAD(+)  (intracellular)
   Genes: JDM601_0785
   KEGG R04741

9. (S)-3-Hydroxydodecanoyl-CoA hydro-lyase, EC 4.2.1.17, 4.2.1.74
   H2O + trans-dodec-2-enoyl-CoA(4-) ⇌ (S)-3-hydroxylauroyl-CoA  (intracellular)
   Genes: JDM601_0688 or JDM601_0690 or JDM601_0785 or JDM601_0828 or JDM601_0925 or JDM601_1016 or JDM601_1017 or JDM601_1121 or JDM601_1421 or JDM601_2243 or JDM601_2409 or JDM601_2559 or JDM601_2766 or JDM601_3394 or JDM601_3619 or JDM601_3649 or JDM601_3704 or JDM601_4056
   KEGG R04170

10. (S)-3-Hydroxytetradecanoyl-CoA:NAD+ oxidoreductase, EC 1.1.1.211, 1.1.1.35
   H(+) + NADH(2-) + 3-oxotetradecanoyl-CoA ⇌ (S)-3-hydroxytetradecanoyl-CoA + NAD(+)  (intracellular)
   Genes: JDM601_0785
   KEGG R04739

11. (S)-3-Hydroxytetradecanoyl-CoA hydro-lyase, EC 4.2.1.17, 4.2.1.74
   H2O + trans-tetradec-2-enoyl-CoA ⇌ (S)-3-hydroxytetradecanoyl-CoA  (intracellular)
   Genes: JDM601_0688 or JDM601_0690 or JDM601_0785 or JDM601_0828 or JDM601_0925 or JDM601_1016 or JDM601_1017 or JDM601_1121 or JDM601_1421 or JDM601_2243 or JDM601_2409 or JDM601_2559 or JDM601_2766 or JDM601_3394 or JDM601_3619 or JDM601_3649 or JDM601_3704 or JDM601_4056
   KEGG R04740

12. (S)-3-Hydroxyhexadecanoyl-CoA:NAD+ oxidoreductase, EC 1.1.1.211, 1.1.1.35
   H(+) + NADH(2-) + 3-oxopalmitoyl-CoA(4-) ⇌ NAD(+) + (S)-3-hydroxypalmitoyl-CoA  (intracellular)
   Genes: JDM601_0785
   KEGG R04737

13. (S)-3-Hydroxyhexadecanoyl-CoA hydro-lyase, EC 4.2.1.17, 4.2.1.74
   H2O + (E)-hexadec-2-enoyl-CoA ⇌ (S)-3-hydroxypalmitoyl-CoA  (intracellular)
   Genes: JDM601_0688 or JDM601_0690 or JDM601_0785 or JDM601_0828 or JDM601_0925 or JDM601_1016 or JDM601_1017 or JDM601_1121 or JDM601_1421 or JDM601_2243 or JDM601_2409 or JDM601_2559 or JDM601_2766 or JDM601_3394 or JDM601_3619 or JDM601_3649 or JDM601_3704 or JDM601_4056
   KEGG R04738

14. hexadecanoyl-CoA:NADP+ trans-2-oxidoreductase, EC 1.3.1.38, 1.3.1.8
   H(+) + (E)-hexadec-2-enoyl-CoA + NADPH ⇌ NADP(+) + palmitoyl-CoA  (intracellular)
   Genes: JDM601_1578
   KEGG R01278

15. trans-Tetradec-2-enoyl-CoA reductase, EC 1.3.1.38, 1.3.1.8
   H(+) + NADPH + trans-tetradec-2-enoyl-CoA ⇌ myristoyl-CoA(4-) + NADP(+)  (intracellular)
   Genes: JDM601_1578
   KEGG R03989

16. trans-Dodec-2-enoyl-CoA reductase, EC 1.3.1.38, 1.3.1.8
   H(+) + NADPH + trans-dodec-2-enoyl-CoA(4-) ⇌ lauroyl-CoA(4-) + NADP(+)  (intracellular)
   Genes: JDM601_1578
   KEGG R03856

17. trans-Dec-2-enoyl-CoA reductase, EC 1.3.1.38, 1.3.1.8
   H(+) + trans-dec-2-enoyl-CoA + NADPH ⇌ decanoyl-CoA + NADP(+)  (intracellular)
   Genes: JDM601_1578
   KEGG R04753

18. trans-Oct-2-enoyl-CoA reductase, EC 1.3.1.38, 1.3.1.8
   H(+) + NADPH + trans-oct-2-enoyl-CoA ⇌ octanoyl-CoA(4-) + NADP(+)  (intracellular)
   Genes: JDM601_1578
   KEGG R03776

19. trans-Hex-2-enoyl-CoA reductase, EC 1.3.1.38, 1.3.1.8
   H(+) + NADPH + trans-hex-2-enoyl-CoA ⇌ NADP(+) + hexanoyl-CoA  (intracellular)
   Genes: JDM601_1578
   KEGG R06985

20. Palmitoyl-CoA hydrolase, EC 3.1.2.2, 3.1.2.22
   H2O + palmitoyl-CoA ⇌ H(+) + palmitate + CoA  (intracellular)
   Genes: JDM601_2127 or JDM601_2387 or JDM601_1716
   KEGG R01274

Genes: JDM601_0226, JDM601_0784, JDM601_0899, JDM601_1020, JDM601_1326, JDM601_1955, JDM601_3396, JDM601_3409, JDM601_3475, JDM601_3662, JDM601_3694, JDM601_3713, JDM601_3842, JDM601_0785, JDM601_0688, JDM601_0690, JDM601_0828, JDM601_0925, JDM601_1016, JDM601_1017, JDM601_1121, JDM601_1421, JDM601_2243, JDM601_2409, JDM601_2559, JDM601_2766, JDM601_3394, JDM601_3619, JDM601_3649, JDM601_3704, JDM601_4056, MetaCyc_GHLX_88_MONOMER, MetaCyc_GHLX_697_MONOMER, MetaCyc_GHLX_699_MONOMER, MetaCyc_GHLX_718_MONOMER, MetaCyc_GHLX_730_MONOMER, MetaCyc_GHLX_746_MONOMER, MetaCyc_GHLX_755_MONOMER, MetaCyc_GHLX_841_MONOMER, MetaCyc_GHLX_868_MONOMER, MetaCyc_GHLX_939_MONOMER, MetaCyc_GHLX_1033_MONOMER, MetaCyc_GHLX_1034_MONOMER, MetaCyc_GHLX_1103_MONOMER, MetaCyc_GHLX_1135_MONOMER, MetaCyc_GHLX_1138_MONOMER, MetaCyc_GHLX_1445_MONOMER, MetaCyc_GHLX_2051_MONOMER, MetaCyc_GHLX_2279_MONOMER, MetaCyc_GHLX_2444_MONOMER, MetaCyc_GHLX_2599_MONOMER, MetaCyc_GHLX_2679_MONOMER, MetaCyc_GHLX_2808_MONOMER, MetaCyc_GHLX_3205_MONOMER, MetaCyc_GHLX_3436_MONOMER, MetaCyc_GHLX_3438_MONOMER, MetaCyc_GHLX_3441_MONOMER, MetaCyc_GHLX_3443_MONOMER, MetaCyc_GHLX_3444_MONOMER, MetaCyc_GHLX_3445_MONOMER, MetaCyc_GHLX_3471_MONOMER, MetaCyc_GHLX_3478_MONOMER, MetaCyc_GHLX_3558_MONOMER, MetaCyc_GHLX_3640_MONOMER, MetaCyc_GHLX_3664_MONOMER, MetaCyc_GHLX_3694_MONOMER, MetaCyc_GHLX_3749_MONOMER, MetaCyc_GHLX_3799_MONOMER, MetaCyc_GHLX_3810_MONOMER, MetaCyc_GHLX_3831_MONOMER, MetaCyc_GHLX_3857_MONOMER, MetaCyc_GHLX_3883_MONOMER, MetaCyc_GHLX_3890_MONOMER, MetaCyc_GHLX_4107_MONOMER, MetaCyc_GHLX_4314_MONOMER, JDM601_2127, JDM601_2387, JDM601_1716, JDM601_1578

Subsystem: Fatty acid elongation